Achromobacter xylosoxidans PCF1_G1418 (cristalzucsd/Achromobacter_xylosoxidans): Pyruvate metabolism
Organism: Achromobacter xylosoxidans
10 reactions and 14 genes.
The model file names no subsystems; reactions are grouped by the subsystem or pathway that their identifiers have in BiGG, VMH, KEGG or MetaCyc, so a group may be only a fragment of its pathway.

reaction | equation | compartment | EC | gene rule | PMID
Acetyl-CoA synthetase | Acetate + ATP + CoA -> Acetyl-CoA + Diphosphate + AMP | cytoplasm | 6.2.1.1 | fig|222.450.peg.351 or fig|222.450.peg.322 or fig|222.450.peg.250 or fig|222.450.peg.5276 | -
Acetaldehyde dehydrogenase (acetylating) | NAD+ + CoA + Acetaldehyde <-> H+ + Acetyl-CoA + NADH | cytoplasm | 1.2.1.10 | fig|222.450.peg.1765 | -
Phosphotransacetylase | Acetyl-CoA + Phosphate <-> Acetyl phosphate + CoA | cytoplasm | 2.3.1.8 | fig|222.450.peg.301 or fig|222.450.peg.2680 or fig|222.450.peg.2829 or fig|222.450.peg.301 or fig|222.450.peg.2680 or fig|222.450.peg.2829 | -
Acetate kinase | Acetate + ATP <-> Acetyl phosphate + ADP | cytoplasm | 2.7.2.15, 2.7.2.1 | fig|222.450.peg.2840 or fig|222.450.peg.2840 | -
Pyruvate synthase | 2 Flavodoxin semi oxidized + Pyruvate + CoA <-> 2 Flavodoxin reduced + H+ + Acetyl-CoA + CO2 | cytoplasm | - | - | -
Alcohol dehydrogenase (ethanol) | NAD+ + Ethanol <-> H+ + NADH + Acetaldehyde | cytoplasm | 1.1.1.71, 1.1.1.1 | fig|222.450.peg.1765 or fig|222.450.peg.2923 or fig|222.450.peg.4525 | -
Oxaloacetate decarboxylase | H+ + Oxaloacetate -> Pyruvate + CO2 | cytoplasm | 4.1.1.3, 1.1.1.38, 1.1.1.40 | fig|222.450.peg.3048 | -
Pyruvate formate lyase | Pyruvate + CoA -> Acetyl-CoA + Formate | cytoplasm | 2.3.1.54 | - | -
Formate-hydrogen lyase | H+ + Formate -> Hydrogen + CO2 | cytoplasm | - | fig|222.450.peg.459 | - Closed in the default model.
D-lactate dehydrogenase | NAD+ + D-Lactate <-> H+ + Pyruvate + NADH | cytoplasm | 1.1.1.28 | fig|222.450.peg.5264 | -